ModelinRefCondition_csn_c (bgoli/cbmpy-dev): Citric Acid Cycle
Organism: an organism or community that the file does not name
7 reactions.
The model file names no subsystems; reactions are grouped by the subsystem or pathway that their identifiers have in BiGG, VMH, KEGG or MetaCyc, so a group may be only a fragment of its pathway.

- Nicotinamide adenine dinucleotide phosphate + Isocitrate → CO2 + Nicotinamide adenine dinucleotide phosphate - reduced + 2-Oxoglutarate in the cytosol. isocitrate dehydrogenase (NADP), no gene assigned.
- 2-Oxoglutarate + H+ → CO2 + Succinic semialdehyde in the cytosol. 2 oxoglutarate decarboxylase (EC 4.1.1.71), no gene assigned.
- Succinate [cytosol] + Flavin adenine dinucleotide oxidized [cytosol] ⇌ FADH2 [extracellular space] + Fumarate [cytosol]. Succinate dehydrogenase (EC 1.3.5.1), no gene assigned.
- H2O + Fumarate ⇌ L-Malate in the cytosol. fumarase (EC 4.2.1.2), no gene assigned.
- Nicotinamide adenine dinucleotide + L-Malate ⇌ H+ + Nicotinamide adenine dinucleotide - reduced + Oxaloacetate in the cytosol. malate dehydrogenase (EC 1.1.1.299, 1.1.1.37), no gene assigned.
- H2O + Acetyl-CoA + Oxaloacetate → H+ + Coenzyme A + Citrate in the cytosol. citrate synthase (EC 2.3.3.1, 2.3.3.16, 2.3.3.3), no gene assigned.
- ATP + Coenzyme A + Succinate ⇌ ADP + Phosphate + Succinyl-CoA in the cytosol. succinyl-CoA synthetase (ADP-forming) (EC 6.2.1.5), no gene assigned.